Nucleotide metabolism - Metarhizium acridum
KEGG pathway maw01232
Organism: Metarhizium acridum (Eukaryotes > Fungi > Ascomycetes > Sordariomycetes)
Projected from a reference pathway through KEGG orthologs, so not all of it need apply to this organism.
Class: Pathway map

Deoxyribonucleotide biosynthesis, ADP/GDP/CDP/UDP => dATP/dGTP/dCTP/dUTP (module M00053, complete in this genome)
(1) ADP => dADP. dADP + Thioredoxin disulfide + H2O <=> Thioredoxin + ADP (R02017, EC 1.17.4.1). Catalysed by ribonucleoside-diphosphate reductase subunit M1: RNR1 (19249913); ribonucleoside-diphosphate reductase subunit M2: RNR2_1 (19252633).
(2) dADP <=> dATP. ATP + dADP <=> ADP + dATP (R01137, EC 2.7.4.6). Catalysed by nucleoside-diphosphate kinase: ndk1_1 (19252177).
(3) New starting compound: GDP => dGDP. dGDP + Thioredoxin disulfide + H2O <=> GDP + Thioredoxin (R02019, EC 1.17.4.1). Catalysed by ribonucleoside-diphosphate reductase subunit M1: RNR1; ribonucleoside-diphosphate reductase subunit M2: RNR2_1.
(4) dGDP <=> dGTP. ATP + dGDP <=> ADP + dGTP (R01857, EC 2.7.4.6). Catalysed by nucleoside-diphosphate kinase: ndk1_1.
(5) New starting compound: CDP => dCDP. dCDP + Thioredoxin disulfide + H2O <=> Thioredoxin + CDP (R02024, EC 1.17.4.1). Catalysed by ribonucleoside-diphosphate reductase subunit M1: RNR1; ribonucleoside-diphosphate reductase subunit M2: RNR2_1.
(6) dCDP <=> dCTP. ATP + dCDP <=> ADP + dCTP (R02326, EC 2.7.4.6). Catalysed by nucleoside-diphosphate kinase: ndk1_1.
(7) New starting compound: UDP <=> dUDP. dUDP + Thioredoxin disulfide + H2O <=> Thioredoxin + UDP (R02018, EC 1.17.4.1). Catalysed by ribonucleoside-diphosphate reductase subunit M1: RNR1; ribonucleoside-diphosphate reductase subunit M2: RNR2_1.
(8) dUDP <=> dUTP. ATP + dUDP <=> ADP + dUTP (R02331, EC 2.7.4.6). Catalysed by nucleoside-diphosphate kinase: ndk1_1.

Adenine ribonucleotide biosynthesis, IMP => ADP,ATP (module M00049, complete in this genome)
(1) IMP => N6-(1,2-Dicarboxyethyl)-AMP. GTP + IMP + L-Aspartate <=> GDP + Orthophosphate + N6-(1,2-Dicarboxyethyl)-AMP (R01135, EC 6.3.4.4). Catalysed by adenylosuccinate synthase: ADE12_6 (19249440), ADE12_1 (90961498).
(2) N6-(1,2-Dicarboxyethyl)-AMP => AMP. N6-(1,2-Dicarboxyethyl)-AMP <=> Fumarate + AMP (R01083, EC 4.3.2.2). Catalysed by adenylosuccinate lyase: J3458_005506 (19244631).
(3) AMP <=> ADP. ATP + AMP <=> 2 ADP (R00127, EC 2.7.4.3). Catalysed by adenylate kinase: ADK1 (19253072); adenylate kinase: FAP7_1 (19246705). Alternatively: Nucleoside triphosphate + AMP <=> NDP + ADP (R00333, EC 2.7.4.10). Catalysed by nucleoside-triphosphate--adenylate kinase: ADK2_1 (19248328).
(4) ADP <=> ATP. ATP + NDP <=> ADP + Nucleoside triphosphate (R00331, EC 2.7.4.6). Catalysed by nucleoside-diphosphate kinase: ndk1_1.

Guanine ribonucleotide biosynthesis, IMP => GDP,GTP (module M00050, complete in this genome)
(1) IMP => Xanthosine 5'-phosphate. IMP + NAD+ + H2O <=> Xanthosine 5'-phosphate + NADH + H+ (R01130, EC 1.1.1.205). Catalysed by IMP dehydrogenase: IMD1_2 (19250513).
(2) Xanthosine 5'-phosphate => GMP. ATP + Xanthosine 5'-phosphate + Ammonia <=> AMP + Diphosphate + GMP (R01230, EC 6.3.5.2). Catalysed by GMP synthase (glutamine-hydrolysing): GUA1_5 (19251844). Alternatively: ATP + Xanthosine 5'-phosphate + L-Glutamine + H2O <=> AMP + Diphosphate + GMP + L-Glutamate (R01231, EC 6.3.5.2). Catalysed by GMP synthase (glutamine-hydrolysing): GUA1_5.
(3) GMP <=> GDP. ATP + GMP <=> ADP + GDP (R00332, EC 2.7.4.8). Catalysed by guanylate kinase: J3458_012910 (19246659), GUK1 (19247942).
(4) GDP <=> GTP. ATP + GDP <=> ADP + GTP (R00330, EC 2.7.4.6). Catalysed by nucleoside-diphosphate kinase: ndk1_1.

Pyrimidine ribonucleotide biosynthesis, UMP => UDP/UTP,CDP/CTP (module M00052, complete in this genome)
(1) UMP <=> UDP. ATP + UMP <=> ADP + UDP (R00158, EC 2.7.4.14). Catalysed by UMP-CMP kinase: URA6 (19245369).
(2) UDP <=> UTP. ATP + UDP <=> ADP + UTP (R00156, EC 2.7.4.6). Catalysed by nucleoside-diphosphate kinase: ndk1_1.
(3) UTP => CTP. ATP + UTP + Ammonia <=> ADP + Orthophosphate + CTP (R00571, EC 6.3.4.2). Catalysed by CTP synthase: URA7_2 (19253921). Alternatively: ATP + UTP + L-Glutamine + H2O <=> ADP + Orthophosphate + CTP + L-Glutamate (R00573, EC 6.3.4.2). Catalysed by CTP synthase: URA7_2.
(4) CTP <=> CDP. ATP + CDP <=> ADP + CTP (R00570, EC 2.7.4.6). Catalysed by nucleoside-diphosphate kinase: ndk1_1.

Adenine ribonucleotide degradation, AMP => Urate (module M00958, partly present)
(1) AMP => IMP. AMP + H2O <=> IMP + Ammonia (R00181, EC 3.5.4.6). Catalysed by AMP deaminase: AMD1_1 (19253385).
(2) IMP => Inosine. IMP + H2O <=> Inosine + Orthophosphate (R01126, EC 3.1.3.5, 3.1.3.99, 3.1.3.-). Catalysed by 5'/3'-nucleotidase: J3458_014449 (19246794); IMP and pyridine-specific 5'-nucleotidase: ISN1_1 (19249677).
(3) From the substrate of step 1: AMP => Adenosine. AMP + H2O <=> Adenosine + Orthophosphate (R00183, EC 3.1.3.5). Catalysed by 5'/3'-nucleotidase: J3458_014449.
(4) Adenosine => Inosine. Adenosine + H2O <=> Inosine + Ammonia (R01560, EC 3.5.4.4). Catalysed by adenosine deaminase: J3458_021825 (19249885); adenosine deaminase CECR1: J3458_000321 (19247674), J3458_005550 (19248219).
(5) Inosine <=> Hypoxanthine. Reaction R01863. No gene is listed for this step.
(6) Hypoxanthine => Xanthine. Hypoxanthine + NAD+ + H2O <=> Xanthine + NADH + H+ (R01768, EC 1.17.1.4). Catalysed by xanthine dehydrogenase/oxidase: J3458_011736 (90963020). Alternatively: Hypoxanthine + Oxygen + H2O <=> Xanthine + Hydrogen peroxide (R01769, EC 1.17.3.2). Catalysed by xanthine dehydrogenase/oxidase: J3458_011736.
(7) Xanthine => Urate. Xanthine + NAD+ + H2O <=> Urate + NADH + H+ (R02103, EC 1.17.1.4). Catalysed by xanthine dehydrogenase/oxidase: J3458_011736. Alternatively: Xanthine + H2O + Oxygen <=> Urate + Hydrogen peroxide (R02107, EC 1.17.3.2). Catalysed by xanthine dehydrogenase/oxidase: J3458_011736.

Pyrimidine deoxyribonucleotide biosynthesis, UDP => dTTP (module M00938, partly present)
(1) UDP <=> dUDP. Reaction R02018 (RNR1, RNR2_1), as in step 7 of module M00053.
(2) dUDP <=> dUTP. Reaction R02331 (ndk1_1), as in step 8 of module M00053.
(3) dUTP => dUMP. Reaction R02100. No gene is listed for this step.
(4) dUMP => dTMP. dUMP + 5,10-Methylenetetrahydrofolate <=> Dihydrofolate + dTMP (R02101, EC 2.1.1.45). Catalysed by thymidylate synthase: TMP1_1 (19244843).
(5) dTMP => dTDP. ATP + dTMP <=> ADP + dTDP (R02094, EC 2.7.4.9). Catalysed by dTMP kinase: CDC8_2 (19251114).
(6) dTDP <=> dTTP. ATP + dTDP <=> ADP + dTTP (R02093, EC 2.7.4.6). Catalysed by nucleoside-diphosphate kinase: ndk1_1.

Guanine ribonucleotide degradation, GMP => Urate (module M00959, partly present)
(1) GMP => Guanosine. GMP + H2O <=> Guanosine + Orthophosphate (R01227, EC 3.1.3.5). Catalysed by 5'/3'-nucleotidase: J3458_014449.
(2) Guanosine <=> Guanine. Reaction R02147. No gene is listed for this step.
(3) Guanine => Xanthine. Guanine + H2O <=> Xanthine + Ammonia (R01676, EC 3.5.4.3). Catalysed by guanine deaminase: J3458_008936 (19249356), J3458_019311 (19249756), J3458_020476 (90964015).
(4) Xanthine => Urate. Reaction R02103 (J3458_011736), as in step 7 of module M00958. Alternatively: Reaction R02107 (J3458_011736), as in step 7 of module M00958.

Further reactions
* ADP => AMP. ADP + H2O <=> AMP + Orthophosphate (R00122, EC 3.6.1.5). Catalysed by Golgi apyrase: YND1_1 (19253597).
* Adenine <=> AMP. AMP + Diphosphate <=> Adenine + 5-Phospho-alpha-D-ribose 1-diphosphate (R00190, EC 2.4.2.7). Catalysed by adenine phosphoribosyltransferase: APT1_1 (90962944).
* GDP => GMP. GDP + H2O <=> GMP + Orthophosphate (R00328, EC 3.6.1.5). Catalysed by Golgi apyrase: YND1_1.
* dGMP => Deoxyguanosine. dGMP + H2O <=> Deoxyguanosine + Orthophosphate (R01968, EC 3.1.3.5, 3.1.3.89). Catalysed by 5'/3'-nucleotidase: J3458_014449; 5'-deoxynucleotidase: J3458_019138 (19252140).
* dGMP <=> dGDP. ATP + dGMP <=> ADP + dGDP (R02090, EC 2.7.4.8). Catalysed by guanylate kinase: J3458_012910, GUK1.
* CDP => CMP. CDP + H2O <=> CMP + Orthophosphate (R00514, EC 3.6.1.5). Catalysed by Golgi apyrase: YND1_1.
* Uracil => UMP. UMP + Diphosphate <=> Uracil + 5-Phospho-alpha-D-ribose 1-diphosphate (R00966, EC 2.4.2.9). Catalysed by uracil phosphoribosyltransferase: J3458_020173 (19244618), FUR1_1 (19250768).
* UMP => Uridine. UMP + H2O <=> Uridine + Orthophosphate (R00963, EC 3.1.3.5). Catalysed by 5'/3'-nucleotidase: J3458_014449.
* Uridine => UMP. ATP + Uridine <=> ADP + UMP (R00964, EC 2.7.1.48). Catalysed by uridine kinase: URK1_1 (19252483).
* Uridine => UMP. GTP + Uridine <=> GDP + UMP (R00968, EC 2.7.1.48). Catalysed by uridine kinase: URK1_1.
* Uridine => Uracil. Uridine + H2O <=> Uracil + D-Ribose (R01080, EC 3.2.2.3). Catalysed by uridine nucleosidase: URH1 (19249640).
* CMP => Cytidine. CMP + H2O <=> Cytidine + Orthophosphate (R00511, EC 3.1.3.5). Catalysed by 5'/3'-nucleotidase: J3458_014449.
* Cytidine => CMP. ATP + Cytidine <=> ADP + CMP (R00513, EC 2.7.1.48). Catalysed by uridine kinase: URK1_1.
* CMP <=> CDP. ATP + CMP <=> ADP + CDP (R00512, EC 2.7.4.14). Catalysed by UMP-CMP kinase: URA6.
* Cytidine => CMP. GTP + Cytidine <=> GDP + CMP (R00517, EC 2.7.1.48). Catalysed by uridine kinase: URK1_1.
* Cytidine => Uridine. Cytidine + H2O <=> Uridine + Ammonia (R01878, EC 3.5.4.5). Catalysed by cytidine deaminase: J3458_002966 (19247506).
* dCMP => dUMP. dCMP + H2O <=> dUMP + Ammonia (R01663, EC 3.5.4.12). Catalysed by dCMP deaminase: DCD1_1 (19246878).
* dUMP => dUDP. ATP + dUMP <=> ADP + dUDP (R02098, EC 2.7.4.9). Catalysed by dTMP kinase: CDC8_2.
* dUMP => Deoxyuridine. dUMP + H2O <=> Deoxyuridine + Orthophosphate (R02102, EC 3.1.3.5, 3.1.3.89). Catalysed by 5'/3'-nucleotidase: J3458_014449; 5'-deoxynucleotidase: J3458_019138.
* dCMP => Deoxycytidine. dCMP + H2O <=> Deoxycytidine + Orthophosphate (R01664, EC 3.1.3.5, 3.1.3.89). Catalysed by 5'/3'-nucleotidase: J3458_014449; 5'-deoxynucleotidase: J3458_019138.
* dCMP <=> dCDP. ATP + dCMP <=> ADP + dCDP (R01665, EC 2.7.4.14). Catalysed by UMP-CMP kinase: URA6.
* Deoxycytidine => Deoxyuridine. Deoxycytidine + H2O <=> Deoxyuridine + Ammonia (R02485, EC 3.5.4.5). Catalysed by cytidine deaminase: J3458_002966.
* dTMP => Thymidine. dTMP + H2O <=> Thymidine + Orthophosphate (R01569, EC 3.1.3.5, 3.1.3.89). Catalysed by 5'/3'-nucleotidase: J3458_014449; 5'-deoxynucleotidase: J3458_019138.
* dTDP => dTMP. dTDP + H2O <=> dTMP + Orthophosphate (R02092, EC 3.6.1.5). Catalysed by Golgi apyrase: YND1_1.
* dTTP => dTDP. dTTP + H2O <=> dTDP + Orthophosphate (R02095, EC 3.6.1.5). Catalysed by Golgi apyrase: YND1_1.
* dTTP => dTMP. dTTP + H2O <=> dTMP + Diphosphate (R11323, EC 3.6.1.-). Catalysed by nucleoside triphosphate pyrophosphatase: J3458_002219 (19249469).
* Xanthosine 5'-phosphate => Xanthosine. Xanthosine 5'-phosphate + H2O <=> Xanthosine + Orthophosphate (R02719, EC 3.1.3.5). Catalysed by 5'/3'-nucleotidase: J3458_014449.
* ATP => ADP. ATP + H2O <=> ADP + Orthophosphate (R00086, EC 3.6.1.5). Catalysed by Golgi apyrase: YND1_1.
* GTP => GDP. GTP + H2O <=> GDP + Orthophosphate (R00335, EC 3.6.1.5). Catalysed by Golgi apyrase: YND1_1.
* UTP => UDP. UTP + H2O <=> UDP + Orthophosphate (R00159, EC 3.6.1.5). Catalysed by Golgi apyrase: YND1_1.
* UTP => UMP. UTP + H2O <=> UMP + Diphosphate (R00662, EC 3.6.1.-). Catalysed by nucleoside triphosphate pyrophosphatase: J3458_002219.
* CTP => CMP. CTP + H2O <=> CMP + Diphosphate (R00515, EC 3.6.1.-). Catalysed by nucleoside triphosphate pyrophosphatase: J3458_002219.
* CTP => CDP. CTP + H2O <=> CDP + Orthophosphate (R00569, EC 3.6.1.5). Catalysed by Golgi apyrase: YND1_1.
* XTP => Xanthosine 5'-phosphate. XTP + H2O <=> Xanthosine 5'-phosphate + Diphosphate (R02720, EC 3.6.1.66). Catalysed by XTP/dITP diphosphohydrolase: HAM1_1 (19246704).
* dIDP <=> dITP. ATP + dIDP <=> ADP + dITP (R03530, EC 2.7.4.6). Catalysed by nucleoside-diphosphate kinase: ndk1_1.
* dITP => 2'-Deoxyinosine 5'-phosphate. dITP + H2O <=> 2'-Deoxyinosine 5'-phosphate + Diphosphate (R03531, EC 3.6.1.66). Catalysed by XTP/dITP diphosphohydrolase: HAM1_1.
* 2'-Deoxyinosine 5'-phosphate => Deoxyinosine. 2'-Deoxyinosine 5'-phosphate + H2O <=> Deoxyinosine + Orthophosphate (R12958, EC 3.1.3.5, 3.1.3.89). Catalysed by 5'/3'-nucleotidase: J3458_014449; 5'-deoxynucleotidase: J3458_019138.
* ITP => IDP. ITP + H2O <=> IDP + Orthophosphate (R00719, EC 3.6.1.5). Catalysed by Golgi apyrase: YND1_1.
* IDP <=> ITP. ATP + IDP <=> ADP + ITP (R00722, EC 2.7.4.6). Catalysed by nucleoside-diphosphate kinase: ndk1_1.
* IDP => IMP. IDP + H2O <=> IMP + Orthophosphate (R00961, EC 3.6.1.5). Catalysed by Golgi apyrase: YND1_1.
* dAMP <=> dADP. ATP + dAMP <=> ADP + dADP (R01547, EC 2.7.4.3). Catalysed by adenylate kinase: ADK1; adenylate kinase: FAP7_1.
* dAMP => Deoxyadenosine. dAMP + H2O <=> Deoxyadenosine + Orthophosphate (R02088, EC 3.1.3.5, 3.1.3.89). Catalysed by 5'/3'-nucleotidase: J3458_014449; 5'-deoxynucleotidase: J3458_019138.
* Deoxyadenosine => Deoxyinosine. Deoxyadenosine + H2O <=> Deoxyinosine + Ammonia (R02556, EC 3.5.4.4). Catalysed by adenosine deaminase: J3458_021825; adenosine deaminase CECR1: J3458_000321, J3458_005550.

Modules complete in this genome
* Adenine ribonucleotide biosynthesis, IMP => ADP,ATP (M00049)
* Guanine ribonucleotide biosynthesis, IMP => GDP,GTP (M00050)
* Pyrimidine ribonucleotide biosynthesis, UMP => UDP/UTP,CDP/CTP (M00052)
* Deoxyribonucleotide biosynthesis, ADP/GDP/CDP/UDP => dATP/dGTP/dCTP/dUTP (M00053)
